Pyruvate Metabolism in an organism or community that the file does not name
Subsystem of cleanWorkspace (franciscozorrilla/Chalmers-iGEM2018), a genome-scale metabolic model of an organism or community that the file does not name. It holds 6 reactions.

reaction | equation | compartment | EC | gene rule | PMID
acetate kinase | Acetyl phosphate + ADP <-> Acetate + ATP | system | 2.7.2.1, 2.7.2.15 | - | -
acetyl-CoA synthetase | Acetate + ATP + CoA -> Acetyl-CoA + AMP + Diphosphate | system | 6.2.1.1 | - | -
phosphotransacetylase | Acetyl phosphate + CoA <-> Acetyl-CoA + Phosphate | system | 2.3.1.8 | - | -
D-lactate dehydrogenase | D-Lactate + NAD+ <-> NADH + Pyruvate | system | 1.1.1.28 | - | -
pyruvate formate lyase | CoA + Pyruvate -> Acetyl-CoA + Formate | system | 2.3.1.54 | - | -
oxaloacetate decarboxylase | Oxaloacetate -> CO2 + Pyruvate | system | 1.1.1.38, 1.1.1.40, 4.1.1.3 | - | -